# Metabolic pathways - Agrilus planipennis (emerald ash borer) (part 1 of 9)
KEGG pathway apln01100
Organism: Agrilus planipennis (emerald ash borer) (Eukaryotes > Animals > Insects > Coleoptera)
Derived from the reference map by orthology, which does not show that the pathway is active here.
Class: Pathway map

Fatty acid biosynthesis, elongation (module M00083, complete in this genome)
1) Acetyl-[acyl-carrier protein] + Malonyl-[acyl-carrier protein] <=> Acetoacetyl-[acp]. Acetyl-[acyl-carrier protein] + Malonyl-[acyl-carrier protein] <=> Acetoacetyl-[acp] + CO2 + Acyl-carrier protein (R04355, EC 2.3.1.179, 2.3.1.85). Catalysed by fatty acid synthase, animal type: 108738620, 108738636, FASN1 (108744646), 108744885, 112903898; 3-oxoacyl-[acyl-carrier-protein] synthase II: 108738412.
2) Acetoacetyl-[acp] <=> (3R)-3-Hydroxybutanoyl-[acyl-carrier protein]. (3R)-3-Hydroxybutanoyl-[acyl-carrier protein] + NADP+ <=> Acetoacetyl-[acp] + NADPH + H+ (R04533, EC 2.3.1.85). Catalysed by fatty acid synthase, animal type: 108738620, 108738636, FASN1, 108744885, 112903898.
3) (3R)-3-Hydroxybutanoyl-[acyl-carrier protein] <=> But-2-enoyl-[acyl-carrier protein]. (3R)-3-Hydroxybutanoyl-[acyl-carrier protein] <=> But-2-enoyl-[acyl-carrier protein] + H2O (R04428, EC 2.3.1.85). Catalysed by fatty acid synthase, animal type: 108738620, 108738636, FASN1, 108744885, 112903898.
4) But-2-enoyl-[acyl-carrier protein] <=> Butyryl-[acp]. Butyryl-[acp] + NADP+ <=> But-2-enoyl-[acyl-carrier protein] + NADPH + H+ (R04430, EC 2.3.1.85, 1.3.1.-). Catalysed by fatty acid synthase, animal type: 108738620, 108738636, FASN1, 108744885, 112903898; mitochondrial enoyl-[acyl-carrier protein] reductase / trans-2-enoyl-CoA reductase: 108735774, 108735778, 112906697.
5) Butyryl-[acp] + Malonyl-[acyl-carrier protein] <=> 3-Oxohexanoyl-[acp]. Butyryl-[acp] + Malonyl-[acyl-carrier protein] <=> 3-Oxohexanoyl-[acp] + CO2 + Acyl-carrier protein (R04952, EC 2.3.1.179, 2.3.1.85). Catalysed by fatty acid synthase, animal type: 108738620, 108738636, FASN1, 108744885, 112903898; 3-oxoacyl-[acyl-carrier-protein] synthase II: 108738412.
6) 3-Oxohexanoyl-[acp] <=> (3R)-3-Hydroxyhexanoyl-[acyl-carrier protein]. (3R)-3-Hydroxyhexanoyl-[acyl-carrier protein] + NADP+ <=> 3-Oxohexanoyl-[acp] + NADPH + H+ (R04953, EC 2.3.1.85). Catalysed by fatty acid synthase, animal type: 108738620, 108738636, FASN1, 108744885, 112903898.
7) (3R)-3-Hydroxyhexanoyl-[acyl-carrier protein] <=> trans-Hex-2-enoyl-[acp]. (3R)-3-Hydroxyhexanoyl-[acyl-carrier protein] <=> trans-Hex-2-enoyl-[acp] + H2O (R04954, EC 2.3.1.85). Catalysed by fatty acid synthase, animal type: 108738620, 108738636, FASN1, 108744885, 112903898.
8) trans-Hex-2-enoyl-[acp] <=> Hexanoyl-[acp]. Hexanoyl-[acp] + NADP+ <=> trans-Hex-2-enoyl-[acp] + NADPH + H+ (R04956, EC 2.3.1.85, 1.3.1.-). Catalysed by fatty acid synthase, animal type: 108738620, 108738636, FASN1, 108744885, 112903898; mitochondrial enoyl-[acyl-carrier protein] reductase / trans-2-enoyl-CoA reductase: 108735774, 108735778, 112906697.
9) Hexanoyl-[acp] + Malonyl-[acyl-carrier protein] <=> 3-Oxooctanoyl-[acp]. Hexanoyl-[acp] + Malonyl-[acyl-carrier protein] <=> 3-Oxooctanoyl-[acp] + CO2 + Acyl-carrier protein (R04957, EC 2.3.1.179, 2.3.1.85). Catalysed by fatty acid synthase, animal type: 108738620, 108738636, FASN1, 108744885, 112903898; 3-oxoacyl-[acyl-carrier-protein] synthase II: 108738412.
10) 3-Oxooctanoyl-[acp] <=> (3R)-3-Hydroxyoctanoyl-[acyl-carrier protein]. (3R)-3-Hydroxyoctanoyl-[acyl-carrier protein] + NADP+ <=> 3-Oxooctanoyl-[acp] + NADPH + H+ (R04536, EC 2.3.1.85). Catalysed by fatty acid synthase, animal type: 108738620, 108738636, FASN1, 108744885, 112903898.
11) (3R)-3-Hydroxyoctanoyl-[acyl-carrier protein] <=> trans-Oct-2-enoyl-[acp]. (3R)-3-Hydroxyoctanoyl-[acyl-carrier protein] <=> trans-Oct-2-enoyl-[acp] + H2O (R04537, EC 2.3.1.85). Catalysed by fatty acid synthase, animal type: 108738620, 108738636, FASN1, 108744885, 112903898.
12) trans-Oct-2-enoyl-[acp] <=> Octanoyl-[acp]. Octanoyl-[acp] + NADP+ <=> trans-Oct-2-enoyl-[acp] + NADPH + H+ (R04959, EC 2.3.1.85, 1.3.1.-). Catalysed by fatty acid synthase, animal type: 108738620, 108738636, FASN1, 108744885, 112903898; mitochondrial enoyl-[acyl-carrier protein] reductase / trans-2-enoyl-CoA reductase: 108735774, 108735778, 112906697.
13) Octanoyl-[acp] + Malonyl-[acyl-carrier protein] <=> 3-Oxodecanoyl-[acp]. Octanoyl-[acp] + Malonyl-[acyl-carrier protein] <=> 3-Oxodecanoyl-[acp] + CO2 + Acyl-carrier protein (R04960, EC 2.3.1.179, 2.3.1.85). Catalysed by fatty acid synthase, animal type: 108738620, 108738636, FASN1, 108744885, 112903898; 3-oxoacyl-[acyl-carrier-protein] synthase II: 108738412.
14) 3-Oxodecanoyl-[acp] <=> (3R)-3-Hydroxydecanoyl-[acyl-carrier protein]. (3R)-3-Hydroxydecanoyl-[acyl-carrier protein] + NADP+ <=> 3-Oxodecanoyl-[acp] + NADPH (R04534, EC 2.3.1.85). Catalysed by fatty acid synthase, animal type: 108738620, 108738636, FASN1, 108744885, 112903898.
15) (3R)-3-Hydroxydecanoyl-[acyl-carrier protein] <=> trans-Dec-2-enoyl-[acp]. (3R)-3-Hydroxydecanoyl-[acyl-carrier protein] <=> trans-Dec-2-enoyl-[acp] + H2O (R04535, EC 2.3.1.85). Catalysed by fatty acid synthase, animal type: 108738620, 108738636, FASN1, 108744885, 112903898.
16) trans-Dec-2-enoyl-[acp] <=> Decanoyl-[acp]. Decanoyl-[acp] + NADP+ <=> trans-Dec-2-enoyl-[acp] + NADPH + H+ (R04962, EC 2.3.1.85, 1.3.1.-). Catalysed by fatty acid synthase, animal type: 108738620, 108738636, FASN1, 108744885, 112903898; mitochondrial enoyl-[acyl-carrier protein] reductase / trans-2-enoyl-CoA reductase: 108735774, 108735778, 112906697.
17) Decanoyl-[acp] + Malonyl-[acyl-carrier protein] <=> 3-Oxododecanoyl-[acp]. Decanoyl-[acp] + Malonyl-[acyl-carrier protein] <=> 3-Oxododecanoyl-[acp] + CO2 + Acyl-carrier protein (R04963, EC 2.3.1.179, 2.3.1.85). Catalysed by fatty acid synthase, animal type: 108738620, 108738636, FASN1, 108744885, 112903898; 3-oxoacyl-[acyl-carrier-protein] synthase II: 108738412.
18) 3-Oxododecanoyl-[acp] <=> (3R)-3-Hydroxydodecanoyl-[acyl-carrier protein]. (3R)-3-Hydroxydodecanoyl-[acyl-carrier protein] + NADP+ <=> 3-Oxododecanoyl-[acp] + NADPH + H+ (R04964, EC 2.3.1.85). Catalysed by fatty acid synthase, animal type: 108738620, 108738636, FASN1, 108744885, 112903898.
19) (3R)-3-Hydroxydodecanoyl-[acyl-carrier protein] <=> trans-Dodec-2-enoyl-[acp]. (3R)-3-Hydroxydodecanoyl-[acyl-carrier protein] <=> trans-Dodec-2-enoyl-[acp] + H2O (R04965, EC 2.3.1.85). Catalysed by fatty acid synthase, animal type: 108738620, 108738636, FASN1, 108744885, 112903898.
20) trans-Dodec-2-enoyl-[acp] <=> Dodecanoyl-[acyl-carrier protein]. Dodecanoyl-[acyl-carrier protein] + NADP+ <=> trans-Dodec-2-enoyl-[acp] + NADPH + H+ (R04725, EC 2.3.1.85, 1.3.1.-). Catalysed by fatty acid synthase, animal type: 108738620, 108738636, FASN1, 108744885, 112903898; mitochondrial enoyl-[acyl-carrier protein] reductase / trans-2-enoyl-CoA reductase: 108735774, 108735778, 112906697.
21) Dodecanoyl-[acyl-carrier protein] + Malonyl-[acyl-carrier protein] <=> 3-Oxotetradecanoyl-[acp]. Dodecanoyl-[acyl-carrier protein] + Malonyl-[acyl-carrier protein] <=> 3-Oxotetradecanoyl-[acp] + CO2 + Acyl-carrier protein (R04726, EC 2.3.1.179, 2.3.1.85). Catalysed by fatty acid synthase, animal type: 108738620, 108738636, FASN1, 108744885, 112903898; 3-oxoacyl-[acyl-carrier-protein] synthase II: 108738412.
22) 3-Oxotetradecanoyl-[acp] <=> (3R)-3-Hydroxytetradecanoyl-[acyl-carrier protein]. (3R)-3-Hydroxytetradecanoyl-[acyl-carrier protein] + NADP+ <=> 3-Oxotetradecanoyl-[acp] + NADPH + H+ (R04566, EC 2.3.1.85). Catalysed by fatty acid synthase, animal type: 108738620, 108738636, FASN1, 108744885, 112903898.
23) (3R)-3-Hydroxytetradecanoyl-[acyl-carrier protein] <=> trans-Tetradec-2-enoyl-[acp]. (3R)-3-Hydroxytetradecanoyl-[acyl-carrier protein] <=> trans-Tetradec-2-enoyl-[acp] + H2O (R04568, EC 2.3.1.85). Catalysed by fatty acid synthase, animal type: 108738620, 108738636, FASN1, 108744885, 112903898.
24) trans-Tetradec-2-enoyl-[acp] <=> Tetradecanoyl-[acp]. Tetradecanoyl-[acp] + NADP+ <=> trans-Tetradec-2-enoyl-[acp] + NADPH + H+ (R04967, EC 2.3.1.85, 1.3.1.-). Catalysed by fatty acid synthase, animal type: 108738620, 108738636, FASN1, 108744885, 112903898; mitochondrial enoyl-[acyl-carrier protein] reductase / trans-2-enoyl-CoA reductase: 108735774, 108735778, 112906697.
25) Tetradecanoyl-[acp] + Malonyl-[acyl-carrier protein] <=> 3-Oxohexadecanoyl-[acp]. Tetradecanoyl-[acp] + Malonyl-[acyl-carrier protein] <=> 3-Oxohexadecanoyl-[acp] + CO2 + Acyl-carrier protein (R04968, EC 2.3.1.179, 2.3.1.85). Catalysed by fatty acid synthase, animal type: 108738620, 108738636, FASN1, 108744885, 112903898; 3-oxoacyl-[acyl-carrier-protein] synthase II: 108738412.
26) 3-Oxohexadecanoyl-[acp] <=> (3R)-3-Hydroxypalmitoyl-[acyl-carrier protein]. (3R)-3-Hydroxypalmitoyl-[acyl-carrier protein] + NADP+ <=> 3-Oxohexadecanoyl-[acp] + NADPH + H+ (R04543, EC 2.3.1.85). Catalysed by fatty acid synthase, animal type: 108738620, 108738636, FASN1, 108744885, 112903898.
27) (3R)-3-Hydroxypalmitoyl-[acyl-carrier protein] <=> trans-Hexadec-2-enoyl-[acp]. (3R)-3-Hydroxypalmitoyl-[acyl-carrier protein] <=> trans-Hexadec-2-enoyl-[acp] + H2O (R04544, EC 2.3.1.85). Catalysed by fatty acid synthase, animal type: 108738620, 108738636, FASN1, 108744885, 112903898.
28) trans-Hexadec-2-enoyl-[acp] <=> Hexadecanoyl-[acp]. Hexadecanoyl-[acp] + NADP+ <=> trans-Hexadec-2-enoyl-[acp] + NADPH + H+ (R04970, EC 2.3.1.85, 1.3.1.-). Catalysed by fatty acid synthase, animal type: 108738620, 108738636, FASN1, 108744885, 112903898; mitochondrial enoyl-[acyl-carrier protein] reductase / trans-2-enoyl-CoA reductase: 108735774, 108735778, 112906697.

beta-Oxidation (module M00087, complete in this genome)
1) Palmitoyl-CoA <=> trans-Hexadec-2-enoyl-CoA. Palmitoyl-CoA + FAD <=> trans-Hexadec-2-enoyl-CoA + FADH2 (R01279, EC 1.3.3.6, 1.3.8.7, 1.3.8.9). Catalysed by acyl-CoA oxidase: 108733610, 108742012; acyl-CoA dehydrogenase: Mcad (108737127); very long chain acyl-CoA dehydrogenase: Acadvl (108741828).
2) trans-Hexadec-2-enoyl-CoA <=> (S)-3-Hydroxyhexadecanoyl-CoA. (S)-3-Hydroxyhexadecanoyl-CoA <=> trans-Hexadec-2-enoyl-CoA + H2O (R04738, EC 4.2.1.17). Catalysed by enoyl-CoA hydratase: Echs1 (108736095); enoyl-CoA hydratase / long-chain 3-hydroxyacyl-CoA dehydrogenase: Mtpalpha (108743158).
3) (S)-3-Hydroxyhexadecanoyl-CoA <=> 3-Oxopalmitoyl-CoA. (S)-3-Hydroxyhexadecanoyl-CoA + NAD+ <=> 3-Oxopalmitoyl-CoA + NADH + H+ (R04737, EC 1.1.1.211, 1.1.1.35). Catalysed by 3-hydroxyacyl-CoA dehydrogenase: 108735525, 108735530; enoyl-CoA hydratase / long-chain 3-hydroxyacyl-CoA dehydrogenase: Mtpalpha.
4) 3-Oxopalmitoyl-CoA <=> Tetradecanoyl-CoA + Acetyl-CoA. Tetradecanoyl-CoA + Acetyl-CoA <=> CoA + 3-Oxopalmitoyl-CoA (R03991, EC 2.3.1.16). Catalysed by acetyl-CoA acyltransferase 2: yip2 (108734407); acetyl-CoA acyltransferase: Mtpbeta (108738753).
5) Tetradecanoyl-CoA <=> trans-Tetradec-2-enoyl-CoA. Tetradecanoyl-CoA + FAD <=> trans-Tetradec-2-enoyl-CoA + FADH2 (R03990, EC 1.3.3.6, 1.3.8.7, 1.3.8.9). Catalysed by acyl-CoA oxidase: 108733610, 108742012; acyl-CoA dehydrogenase: Mcad; very long chain acyl-CoA dehydrogenase: Acadvl.
6) trans-Tetradec-2-enoyl-CoA <=> (S)-3-Hydroxytetradecanoyl-CoA. (S)-3-Hydroxytetradecanoyl-CoA <=> trans-Tetradec-2-enoyl-CoA + H2O (R04740, EC 4.2.1.17). Catalysed by enoyl-CoA hydratase: Echs1; enoyl-CoA hydratase / long-chain 3-hydroxyacyl-CoA dehydrogenase: Mtpalpha.
7) (S)-3-Hydroxytetradecanoyl-CoA <=> 3-Oxotetradecanoyl-CoA. (S)-3-Hydroxytetradecanoyl-CoA + NAD+ <=> 3-Oxotetradecanoyl-CoA + NADH (R04739, EC 1.1.1.211, 1.1.1.35). Catalysed by 3-hydroxyacyl-CoA dehydrogenase: 108735525, 108735530; enoyl-CoA hydratase / long-chain 3-hydroxyacyl-CoA dehydrogenase: Mtpalpha.
8) 3-Oxotetradecanoyl-CoA <=> Lauroyl-CoA + Acetyl-CoA. Lauroyl-CoA + Acetyl-CoA <=> CoA + 3-Oxotetradecanoyl-CoA (R03858, EC 2.3.1.16). Catalysed by acetyl-CoA acyltransferase 2: yip2; acetyl-CoA acyltransferase: Mtpbeta.
9) Lauroyl-CoA <=> 2-trans-Dodecenoyl-CoA. Lauroyl-CoA + FAD <=> 2-trans-Dodecenoyl-CoA + FADH2 (R03857, EC 1.3.3.6, 1.3.8.7). Catalysed by acyl-CoA oxidase: 108733610, 108742012; acyl-CoA dehydrogenase: Mcad.
10) 2-trans-Dodecenoyl-CoA <=> (S)-3-Hydroxydodecanoyl-CoA. (S)-3-Hydroxydodecanoyl-CoA <=> 2-trans-Dodecenoyl-CoA + H2O (R04170, EC 4.2.1.17). Catalysed by enoyl-CoA hydratase: Echs1; enoyl-CoA hydratase / long-chain 3-hydroxyacyl-CoA dehydrogenase: Mtpalpha.
11) (S)-3-Hydroxydodecanoyl-CoA <=> 3-Oxododecanoyl-CoA. (S)-3-Hydroxydodecanoyl-CoA + NAD+ <=> 3-Oxododecanoyl-CoA + NADH + H+ (R04741, EC 1.1.1.211, 1.1.1.35). Catalysed by 3-hydroxyacyl-CoA dehydrogenase: 108735525, 108735530; enoyl-CoA hydratase / long-chain 3-hydroxyacyl-CoA dehydrogenase: Mtpalpha.
12) 3-Oxododecanoyl-CoA <=> Decanoyl-CoA + Acetyl-CoA. Decanoyl-CoA + Acetyl-CoA <=> CoA + 3-Oxododecanoyl-CoA (R04742, EC 2.3.1.16). Catalysed by acetyl-CoA acyltransferase 2: yip2; acetyl-CoA acyltransferase: Mtpbeta.
13) Decanoyl-CoA <=> trans-Dec-2-enoyl-CoA. Decanoyl-CoA + FAD <=> trans-Dec-2-enoyl-CoA + FADH2 (R04754, EC 1.3.3.6, 1.3.8.7). Catalysed by acyl-CoA oxidase: 108733610, 108742012; acyl-CoA dehydrogenase: Mcad.
14) trans-Dec-2-enoyl-CoA <=> (S)-Hydroxydecanoyl-CoA. (S)-Hydroxydecanoyl-CoA <=> trans-Dec-2-enoyl-CoA + H2O (R04744, EC 4.2.1.17). Catalysed by enoyl-CoA hydratase: Echs1; enoyl-CoA hydratase / long-chain 3-hydroxyacyl-CoA dehydrogenase: Mtpalpha.
15) (S)-Hydroxydecanoyl-CoA <=> 3-Oxodecanoyl-CoA. (S)-Hydroxydecanoyl-CoA + NAD+ <=> 3-Oxodecanoyl-CoA + NADH + H+ (R04743, EC 1.1.1.211, 1.1.1.35). Catalysed by 3-hydroxyacyl-CoA dehydrogenase: 108735525, 108735530; enoyl-CoA hydratase / long-chain 3-hydroxyacyl-CoA dehydrogenase: Mtpalpha.
16) 3-Oxodecanoyl-CoA <=> Octanoyl-CoA + Acetyl-CoA. Octanoyl-CoA + Acetyl-CoA <=> CoA + 3-Oxodecanoyl-CoA (R03778, EC 2.3.1.16). Catalysed by acetyl-CoA acyltransferase 2: yip2; acetyl-CoA acyltransferase: Mtpbeta.
17) Octanoyl-CoA <=> trans-Oct-2-enoyl-CoA. Octanoyl-CoA + FAD <=> trans-Oct-2-enoyl-CoA + FADH2 (R03777, EC 1.3.3.6, 1.3.8.7). Catalysed by acyl-CoA oxidase: 108733610, 108742012; acyl-CoA dehydrogenase: Mcad.
18) trans-Oct-2-enoyl-CoA <=> (S)-3-Hydroxyoctanoyl-CoA. (S)-3-Hydroxyoctanoyl-CoA <=> trans-Oct-2-enoyl-CoA + H2O (R04746, EC 4.2.1.17). Catalysed by enoyl-CoA hydratase: Echs1; enoyl-CoA hydratase / long-chain 3-hydroxyacyl-CoA dehydrogenase: Mtpalpha.
19) (S)-3-Hydroxyoctanoyl-CoA <=> 3-Oxooctanoyl-CoA. (S)-3-Hydroxyoctanoyl-CoA + NAD+ <=> 3-Oxooctanoyl-CoA + NADH + H+ (R04745, EC 1.1.1.211, 1.1.1.35). Catalysed by 3-hydroxyacyl-CoA dehydrogenase: 108735525, 108735530; enoyl-CoA hydratase / long-chain 3-hydroxyacyl-CoA dehydrogenase: Mtpalpha.
20) 3-Oxooctanoyl-CoA <=> Hexanoyl-CoA + Acetyl-CoA. Hexanoyl-CoA + Acetyl-CoA <=> CoA + 3-Oxooctanoyl-CoA (R04747, EC 2.3.1.16). Catalysed by acetyl-CoA acyltransferase 2: yip2; acetyl-CoA acyltransferase: Mtpbeta.
21) Hexanoyl-CoA <=> trans-Hex-2-enoyl-CoA. Hexanoyl-CoA + FAD <=> trans-Hex-2-enoyl-CoA + FADH2 (R04751, EC 1.3.3.6, 1.3.8.1, 1.3.8.5, 1.3.8.7). Catalysed by acyl-CoA oxidase: 108733610, 108742012; butyryl-CoA dehydrogenase: 108734917, 108736837, 112906402; acyl-CoA dehydrogenase: Mcad; short-chain 2-methylacyl-CoA dehydrogenase: 108739121.
22) trans-Hex-2-enoyl-CoA <=> (S)-Hydroxyhexanoyl-CoA. (S)-Hydroxyhexanoyl-CoA <=> trans-Hex-2-enoyl-CoA + H2O (R04749, EC 4.2.1.17). Catalysed by enoyl-CoA hydratase: Echs1; enoyl-CoA hydratase / long-chain 3-hydroxyacyl-CoA dehydrogenase: Mtpalpha.
23) (S)-Hydroxyhexanoyl-CoA <=> 3-Oxohexanoyl-CoA. (S)-Hydroxyhexanoyl-CoA + NAD+ <=> 3-Oxohexanoyl-CoA + NADH + H+ (R04748, EC 1.1.1.211, 1.1.1.35). Catalysed by 3-hydroxyacyl-CoA dehydrogenase: 108735525, 108735530; enoyl-CoA hydratase / long-chain 3-hydroxyacyl-CoA dehydrogenase: Mtpalpha.
24) 3-Oxohexanoyl-CoA <=> Butanoyl-CoA + Acetyl-CoA. Acetyl-CoA + Butanoyl-CoA <=> CoA + 3-Oxohexanoyl-CoA (R01177, EC 2.3.1.16, 2.3.1.9). Catalysed by acetyl-CoA C-acetyltransferase: Acat2 (108739932), Acat1 (108741012); acetyl-CoA acyltransferase 2: yip2; acetyl-CoA acyltransferase: Mtpbeta.
25) Butanoyl-CoA <=> Crotonoyl-CoA. Butanoyl-CoA + FAD <=> FADH2 + Crotonoyl-CoA (R01175, EC 1.3.3.6, 1.3.8.1, 1.3.8.7). Catalysed by acyl-CoA oxidase: 108733610, 108742012; butyryl-CoA dehydrogenase: 108734917, 108736837, 112906402; acyl-CoA dehydrogenase: Mcad; short-chain 2-methylacyl-CoA dehydrogenase: 108739121.
26) Crotonoyl-CoA <=> (S)-3-Hydroxybutanoyl-CoA. (S)-3-Hydroxybutanoyl-CoA <=> Crotonoyl-CoA + H2O (R03026, EC 4.2.1.17). Catalysed by enoyl-CoA hydratase: Echs1; enoyl-CoA hydratase / long-chain 3-hydroxyacyl-CoA dehydrogenase: Mtpalpha.
27) (S)-3-Hydroxybutanoyl-CoA <=> Acetoacetyl-CoA. (S)-3-Hydroxybutanoyl-CoA + NAD+ <=> Acetoacetyl-CoA + NADH + H+ (R01975, EC 1.1.1.35). Catalysed by 3-hydroxyacyl-CoA dehydrogenase: 108735525, 108735530.
28) Acetoacetyl-CoA <=> Acetyl-CoA. 2 Acetyl-CoA <=> CoA + Acetoacetyl-CoA (R00238, EC 2.3.1.16, 2.3.1.9). Catalysed by acetyl-CoA C-acetyltransferase: Acat2, Acat1; acetyl-CoA acyltransferase 2: yip2; acetyl-CoA acyltransferase: Mtpbeta.

Fatty acid elongation in mitochondria (module M00085, complete in this genome)
1) Acyl-CoA + Acetyl-CoA => 3-Oxoacyl-CoA. Acyl-CoA + Acetyl-CoA <=> CoA + 3-Oxoacyl-CoA (R00391, EC 2.3.1.16). Catalysed by acetyl-CoA acyltransferase 2: yip2; acetyl-CoA acyltransferase: Mtpbeta.
2) 3-Oxoacyl-CoA => (3S)-3-Hydroxyacyl-CoA. (3S)-3-Hydroxyacyl-CoA + NAD+ <=> 3-Oxoacyl-CoA + NADH + H+ (R01778, EC 1.1.1.211, 1.1.1.35). Catalysed by 3-hydroxyacyl-CoA dehydrogenase: 108735525, 108735530; enoyl-CoA hydratase / long-chain 3-hydroxyacyl-CoA dehydrogenase: Mtpalpha.
3) (3S)-3-Hydroxyacyl-CoA => trans-2,3-Dehydroacyl-CoA. (3S)-3-Hydroxyacyl-CoA <=> trans-2,3-Dehydroacyl-CoA + H2O (R02685, EC 4.2.1.17). Catalysed by enoyl-CoA hydratase: Echs1; enoyl-CoA hydratase / long-chain 3-hydroxyacyl-CoA dehydrogenase: Mtpalpha.
4) trans-2,3-Dehydroacyl-CoA => Acyl-CoA. Acyl-CoA + NADP+ <=> trans-2,3-Dehydroacyl-CoA + NADPH + H+ (R07162, EC 1.3.1.38). Catalysed by mitochondrial enoyl-[acyl-carrier protein] reductase / trans-2-enoyl-CoA reductase: 108735774, 108735778, 112906697.
5) From the substrate of step 1: Butanoyl-CoA + Acetyl-CoA <=> 3-Oxohexanoyl-CoA. Reaction R01177 (Acat2, Acat1, yip2, Mtpbeta), as in step 24 of module M00087.
6) 3-Oxohexanoyl-CoA <=> (S)-Hydroxyhexanoyl-CoA. Reaction R04748 (108735525, 108735530, Mtpalpha), as in step 23 of module M00087.
7) (S)-Hydroxyhexanoyl-CoA <=> trans-Hex-2-enoyl-CoA. Reaction R04749 (Echs1, Mtpalpha), as in step 22 of module M00087.
8) trans-Hex-2-enoyl-CoA <=> Hexanoyl-CoA. trans-Hex-2-enoyl-CoA + NADPH + H+ <=> Hexanoyl-CoA + NADP+ (R06985, EC 1.3.1.38). Catalysed by mitochondrial enoyl-[acyl-carrier protein] reductase / trans-2-enoyl-CoA reductase: 108735774, 108735778, 112906697.
9) Hexanoyl-CoA + Acetyl-CoA <=> 3-Oxooctanoyl-CoA. Reaction R04747 (yip2, Mtpbeta), as in step 20 of module M00087.
10) 3-Oxooctanoyl-CoA <=> (S)-3-Hydroxyoctanoyl-CoA. Reaction R04745 (108735525, 108735530, Mtpalpha), as in step 19 of module M00087.
11) (S)-3-Hydroxyoctanoyl-CoA <=> trans-Oct-2-enoyl-CoA. Reaction R04746 (Echs1, Mtpalpha), as in step 18 of module M00087.
12) trans-Oct-2-enoyl-CoA <=> Octanoyl-CoA. Octanoyl-CoA + NADP+ <=> trans-Oct-2-enoyl-CoA + NADPH + H+ (R03776, EC 1.3.1.38). Catalysed by mitochondrial enoyl-[acyl-carrier protein] reductase / trans-2-enoyl-CoA reductase: 108735774, 108735778, 112906697.
13) Octanoyl-CoA + Acetyl-CoA <=> 3-Oxodecanoyl-CoA. Reaction R03778 (yip2, Mtpbeta), as in step 16 of module M00087.
14) 3-Oxodecanoyl-CoA <=> (S)-Hydroxydecanoyl-CoA. Reaction R04743 (108735525, 108735530, Mtpalpha), as in step 15 of module M00087.
15) (S)-Hydroxydecanoyl-CoA <=> trans-Dec-2-enoyl-CoA. Reaction R04744 (Echs1, Mtpalpha), as in step 14 of module M00087.
16) trans-Dec-2-enoyl-CoA <=> Decanoyl-CoA. Decanoyl-CoA + NADP+ <=> trans-Dec-2-enoyl-CoA + NADPH + H+ (R04753, EC 1.3.1.38). Catalysed by mitochondrial enoyl-[acyl-carrier protein] reductase / trans-2-enoyl-CoA reductase: 108735774, 108735778, 112906697.
17) Decanoyl-CoA + Acetyl-CoA <=> 3-Oxododecanoyl-CoA. Reaction R04742 (yip2, Mtpbeta), as in step 12 of module M00087.
18) 3-Oxododecanoyl-CoA <=> (S)-3-Hydroxydodecanoyl-CoA. Reaction R04741 (108735525, 108735530, Mtpalpha), as in step 11 of module M00087.
19) (S)-3-Hydroxydodecanoyl-CoA <=> 2-trans-Dodecenoyl-CoA. Reaction R04170 (Echs1, Mtpalpha), as in step 10 of module M00087.
20) 2-trans-Dodecenoyl-CoA <=> Lauroyl-CoA. Lauroyl-CoA + NADP+ <=> 2-trans-Dodecenoyl-CoA + NADPH + H+ (R03856, EC 1.3.1.38). Catalysed by mitochondrial enoyl-[acyl-carrier protein] reductase / trans-2-enoyl-CoA reductase: 108735774, 108735778, 112906697.
21) Lauroyl-CoA + Acetyl-CoA <=> 3-Oxotetradecanoyl-CoA. Reaction R03858 (yip2, Mtpbeta), as in step 8 of module M00087.
22) 3-Oxotetradecanoyl-CoA <=> (S)-3-Hydroxytetradecanoyl-CoA. Reaction R04739 (108735525, 108735530, Mtpalpha), as in step 7 of module M00087.
23) (S)-3-Hydroxytetradecanoyl-CoA <=> trans-Tetradec-2-enoyl-CoA. Reaction R04740 (Echs1, Mtpalpha), as in step 6 of module M00087.
24) trans-Tetradec-2-enoyl-CoA <=> Tetradecanoyl-CoA. Tetradecanoyl-CoA + NADP+ <=> trans-Tetradec-2-enoyl-CoA + NADPH + H+ (R03989, EC 1.3.1.38). Catalysed by mitochondrial enoyl-[acyl-carrier protein] reductase / trans-2-enoyl-CoA reductase: 108735774, 108735778, 112906697.
25) Tetradecanoyl-CoA + Acetyl-CoA <=> 3-Oxopalmitoyl-CoA. Reaction R03991 (yip2, Mtpbeta), as in step 4 of module M00087.
26) 3-Oxopalmitoyl-CoA <=> (S)-3-Hydroxyhexadecanoyl-CoA. Reaction R04737 (108735525, 108735530, Mtpalpha), as in step 3 of module M00087.
27) (S)-3-Hydroxyhexadecanoyl-CoA <=> trans-Hexadec-2-enoyl-CoA. Reaction R04738 (Echs1, Mtpalpha), as in step 2 of module M00087.
28) trans-Hexadec-2-enoyl-CoA <=> Palmitoyl-CoA. Palmitoyl-CoA + NADP+ <=> trans-Hexadec-2-enoyl-CoA + NADPH + H+ (R01278, EC 1.3.1.38). Catalysed by mitochondrial enoyl-[acyl-carrier protein] reductase / trans-2-enoyl-CoA reductase: 108735774, 108735778, 112906697.

Citrate cycle (TCA cycle, Krebs cycle) (module M00009, complete in this genome)
1) Acetyl-CoA + Oxaloacetate <=> Citrate. Citrate + CoA <=> Acetyl-CoA + H2O + Oxaloacetate (R00351, EC 2.3.3.1). Catalysed by citrate synthase: kdn (108737743).
2) Citrate <=> Isocitrate. Citrate <=> cis-Aconitate + H2O (R01325, EC 4.2.1.3). Catalysed by aconitate hydratase: 108737703. Then: Isocitrate <=> cis-Aconitate + H2O (R01900, EC 4.2.1.3). Catalysed by aconitate hydratase: 108737703. Alternatively: Citrate <=> Isocitrate (R01324, EC 4.2.1.3). Catalysed by aconitate hydratase: 108737703.
3) Isocitrate <=> 2-Oxoglutarate. Isocitrate + NADP+ <=> Oxalosuccinate + NADPH + H+ (R01899, EC 1.1.1.42). Catalysed by isocitrate dehydrogenase: Idh (108744391). Then: Oxalosuccinate <=> 2-Oxoglutarate + CO2 (R00268, EC 1.1.1.42). Catalysed by isocitrate dehydrogenase: Idh. Alternatively: Isocitrate + NADP+ <=> 2-Oxoglutarate + CO2 + NADPH + H+ (R00267, EC 1.1.1.42). Catalysed by isocitrate dehydrogenase: Idh. Alternatively: Isocitrate + NAD+ <=> 2-Oxoglutarate + CO2 + NADH + H+ (R00709, EC 1.1.1.41). Catalysed by isocitrate dehydrogenase (NAD+): Idh3a (108733826), 108741147, 108742097, Idh3b (108745217).
4) 2-Oxoglutarate + Enzyme N6-(lipoyl)lysine => [Dihydrolipoyllysine-residue succinyltransferase] S-succinyldihydrolipoyllysine. 2-Oxoglutarate + Thiamin diphosphate <=> 3-Carboxy-1-hydroxypropyl-ThPP + CO2 (R00621, EC 1.2.4.2). Catalysed by 2-oxoglutarate dehydrogenase E1 component: Nc73EF (108733029). Then: 3-Carboxy-1-hydroxypropyl-ThPP + Enzyme N6-(lipoyl)lysine <=> [Dihydrolipoyllysine-residue succinyltransferase] S-succinyldihydrolipoyllysine + Thiamin diphosphate (R03316, EC 1.2.4.2). Catalysed by 2-oxoglutarate dehydrogenase E1 component: Nc73EF. Alternatively: 2-Oxoglutarate + Enzyme N6-(lipoyl)lysine <=> [Dihydrolipoyllysine-residue succinyltransferase] S-succinyldihydrolipoyllysine + CO2 (R01700, EC 1.2.4.2). Catalysed by 2-oxoglutarate dehydrogenase E1 component: Nc73EF.
5) [Dihydrolipoyllysine-residue succinyltransferase] S-succinyldihydrolipoyllysine => Succinyl-CoA + Enzyme N6-(dihydrolipoyl)lysine. Succinyl-CoA + Enzyme N6-(dihydrolipoyl)lysine <=> CoA + [Dihydrolipoyllysine-residue succinyltransferase] S-succinyldihydrolipoyllysine (R02570, EC 2.3.1.61). Catalysed by 2-oxoglutarate dehydrogenase E2 component (dihydrolipoamide succinyltransferase): 108735488.
6) Enzyme N6-(dihydrolipoyl)lysine <=> Enzyme N6-(lipoyl)lysine. Enzyme N6-(dihydrolipoyl)lysine + NAD+ <=> Enzyme N6-(lipoyl)lysine + NADH + H+ (R07618, EC 1.8.1.4). Catalysed by dihydrolipoyl dehydrogenase: 108734247.
7) Succinyl-CoA <=> Succinate. GTP + Succinate + CoA <=> GDP + Orthophosphate + Succinyl-CoA (R00432, EC 6.2.1.4). Catalysed by succinyl-CoA synthetase alpha subunit: 108745061, 112905622; succinyl-CoA synthetase beta subunit: ScsbetaA (108733718), ScsbetaG (108739916), 108742736. Alternatively: ITP + Succinate + CoA <=> IDP + Orthophosphate + Succinyl-CoA (R00727, EC 6.2.1.4). Catalysed by succinyl-CoA synthetase alpha subunit: 108745061, 112905622; succinyl-CoA synthetase beta subunit: ScsbetaA, ScsbetaG, 108742736.
8) Succinate <=> Fumarate. Quinone + Succinate <=> Hydroquinone + Fumarate (R02164, EC 1.3.5.1). Catalysed by succinate dehydrogenase (ubiquinone) flavoprotein subunit: 108734889, 108741949; succinate dehydrogenase (ubiquinone) iron-sulfur subunit: SdhB (108733599), 108737215, 112906072; succinate dehydrogenase (ubiquinone) cytochrome b560 subunit: 108738376, 108738399; succinate dehydrogenase (ubiquinone) membrane anchor subunit: 108743913, SdhD (112905956).
9) Fumarate <=> (S)-Malate. (S)-Malate <=> Fumarate + H2O (R01082, EC 4.2.1.2). Catalysed by fumarate hydratase, class II: 108733027, 108739700, 108739701, 112904913, 112904915.
10) (S)-Malate <=> Oxaloacetate. (S)-Malate + NAD+ <=> Oxaloacetate + NADH + H+ (R00342, EC 1.1.1.37). Catalysed by malate dehydrogenase: 108735046, Mdh1 (108735089), 108740407, 108740408, 108743830; malate dehydrogenase: 108732688, 108737990, 108741992, 108744356, 112905664.

Pentose phosphate pathway (Pentose phosphate cycle) (module M00004, complete in this genome)
1) beta-D-Glucose 6-phosphate <=> D-Glucono-1,5-lactone 6-phosphate. beta-D-Glucose 6-phosphate + NADP+ <=> D-Glucono-1,5-lactone 6-phosphate + NADPH + H+ (R02736, EC 1.1.1.363, 1.1.1.49). Catalysed by glucose-6-phosphate 1-dehydrogenase: Zw (108737312). Alternatively: beta-D-Glucose 6-phosphate + NAD+ <=> D-Glucono-1,5-lactone 6-phosphate + NADH + H+ (R10907, EC 1.1.1.363). Catalysed by glucose-6-phosphate 1-dehydrogenase: Zw.
2) D-Glucono-1,5-lactone 6-phosphate <=> 6-Phospho-D-gluconate. D-Glucono-1,5-lactone 6-phosphate + H2O <=> 6-Phospho-D-gluconate (R02035, EC 3.1.1.31). Catalysed by 6-phosphogluconolactonase: 108744196.
3) 6-Phospho-D-gluconate <=> D-Ribulose 5-phosphate. 6-Phospho-D-gluconate + NADP+ <=> D-Ribulose 5-phosphate + CO2 + NADPH + H+ (R01528, EC 1.1.1.44). Catalysed by 6-phosphogluconate dehydrogenase: 108742171, 108742178, 112904623. Alternatively: 6-Phospho-D-gluconate + NAD+ <=> D-Ribulose 5-phosphate + CO2 + NADH + H+ (R10221, EC 1.1.1.343). Catalysed by 6-phosphogluconate dehydrogenase: 108742171, 108742178, 112904623.
4) D-Ribulose 5-phosphate <=> D-Xylulose 5-phosphate (R01529, EC 5.1.3.1). Catalysed by ribulose-phosphate 3-epimerase: Rpe (108743838).
5) From the product of step 3: D-Ribulose 5-phosphate <=> D-Ribose 5-phosphate. D-Ribose 5-phosphate <=> D-Ribulose 5-phosphate (R01056, EC 5.3.1.6). Catalysed by ribose 5-phosphate isomerase A: 108733540.
6) D-Ribose 5-phosphate + D-Xylulose 5-phosphate <=> Sedoheptulose 7-phosphate + D-Glyceraldehyde 3-phosphate. Sedoheptulose 7-phosphate + D-Glyceraldehyde 3-phosphate <=> D-Ribose 5-phosphate + D-Xylulose 5-phosphate (R01641, EC 2.2.1.1). Catalysed by transketolase: 108735266.
7) Sedoheptulose 7-phosphate + D-Glyceraldehyde 3-phosphate <=> D-Erythrose 4-phosphate + D-Fructose 6-phosphate (R08575, EC 2.2.1.2). Catalysed by transaldolase: 108739702.
8) D-Erythrose 4-phosphate + D-Xylulose 5-phosphate <=> D-Fructose 6-phosphate + D-Glyceraldehyde 3-phosphate. D-Fructose 6-phosphate + D-Glyceraldehyde 3-phosphate <=> D-Erythrose 4-phosphate + D-Xylulose 5-phosphate (R01067, EC 2.2.1.1). Catalysed by transketolase: 108735266.
9) D-Fructose 6-phosphate <=> alpha-D-Glucose 6-phosphate. alpha-D-Glucose 6-phosphate <=> D-Fructose 6-phosphate (R13199, EC 5.3.1.9). Catalysed by glucose-6-phosphate isomerase: 108742400.
10) alpha-D-Glucose 6-phosphate <=> beta-D-Glucose 6-phosphate (R02739, EC 5.1.3.15, 5.3.1.9). Catalysed by glucose-6-phosphate 1-epimerase: 108743724; glucose-6-phosphate isomerase: 108742400.

De novo purine biosynthesis, PRPP + glutamine => IMP (module M00048, complete in this genome)
1) 5-Phospho-alpha-D-ribose 1-diphosphate + L-Glutamine <=> 5-Phosphoribosylamine. 5-Phosphoribosylamine + Diphosphate + L-Glutamate <=> L-Glutamine + 5-Phospho-alpha-D-ribose 1-diphosphate + H2O (R01072, EC 2.4.2.14). Catalysed by amidophosphoribosyltransferase: 108738576, 108744889.
2) 5-Phosphoribosylamine <=> 5'-Phosphoribosylglycinamide. ATP + 5-Phosphoribosylamine + Glycine <=> ADP + Orthophosphate + 5'-Phosphoribosylglycinamide (R04144, EC 6.3.4.13). Catalysed by phosphoribosylamine--glycine ligase / phosphoribosylglycinamide formyltransferase / phosphoribosylformylglycinamidine cyclo-ligase: Gart (108736128).
3) 5'-Phosphoribosylglycinamide <=> 5'-Phosphoribosyl-N-formylglycinamide. 10-Formyltetrahydrofolate + 5'-Phosphoribosylglycinamide <=> Tetrahydrofolate + 5'-Phosphoribosyl-N-formylglycinamide (R04325, EC 2.1.2.2). Catalysed by phosphoribosylamine--glycine ligase / phosphoribosylglycinamide formyltransferase / phosphoribosylformylglycinamidine cyclo-ligase: Gart.
4) 5'-Phosphoribosyl-N-formylglycinamide <=> 2-(Formamido)-N1-(5'-phosphoribosyl)acetamidine. ATP + 5'-Phosphoribosyl-N-formylglycinamide + L-Glutamine + H2O <=> ADP + Orthophosphate + 2-(Formamido)-N1-(5'-phosphoribosyl)acetamidine + L-Glutamate (R04463, EC 6.3.5.3). Catalysed by phosphoribosylformylglycinamidine synthase: 108741346.
5) 2-(Formamido)-N1-(5'-phosphoribosyl)acetamidine <=> Aminoimidazole ribotide. ATP + 2-(Formamido)-N1-(5'-phosphoribosyl)acetamidine <=> ADP + Orthophosphate + Aminoimidazole ribotide (R04208, EC 6.3.3.1). Catalysed by phosphoribosylamine--glycine ligase / phosphoribosylglycinamide formyltransferase / phosphoribosylformylglycinamidine cyclo-ligase: Gart.
6) Aminoimidazole ribotide <=> 5-Carboxyamino-1-(5-phospho-D-ribosyl)imidazole. Reaction R07404. No gene is listed for this step.
7) 5-Carboxyamino-1-(5-phospho-D-ribosyl)imidazole <=> 1-(5-Phospho-D-ribosyl)-5-amino-4-imidazolecarboxylate. Reaction R07405. No gene is listed for this step.
  Alternative to steps 6-7: Aminoimidazole ribotide <=> 1-(5-Phospho-D-ribosyl)-5-amino-4-imidazolecarboxylate. 1-(5-Phospho-D-ribosyl)-5-amino-4-imidazolecarboxylate <=> Aminoimidazole ribotide + CO2 (R04209, EC 4.1.1.21). Catalysed by phosphoribosylaminoimidazole carboxylase / phosphoribosylaminoimidazole-succinocarboxamide synthase: Paics (108738575).
